One subsystem of Lactobacillus plantarum strain LL441 (Tjmoutinho/Lactobacillus), a genome-scale metabolic model of Lactiplantibacillus plantarum: 7 reactions and 6 genes.
The model file names no subsystems; reactions are grouped by the subsystem or pathway that their identifiers have in BiGG, VMH, KEGG or MetaCyc, so a group may be only a fragment of its pathway.

1. (R)-Glycerate:NAD+ oxidoreductase, EC 1.1.1.60
   NAD + Glycerate <=> NADH + H+ + Tartronate semialdehyde  (cytosol)
   Genes: 1590_._309_._peg_._2533 or 1590_._309_._peg_._2533

2. (R)-Glycerate:NADP+ oxidoreductase, EC 1.1.1.60
   NADP + Glycerate <=> NADPH + H+ + Tartronate semialdehyde  (cytosol)
   Genes: 1590_._309_._peg_._2533 or 1590_._309_._peg_._2533

3. (R,R)-tartrate hydro-lyase (oxaloacetate-forming), EC 4.2.1.32
   Tartrate => H2O + Oxaloacetate  (cytosol)
   Genes: 1590_._309_._peg_._1547 or 1590_._309_._peg_._1546

4. Glycolate:NADP+ oxidoreductase, EC 1.1.1.26, 1.1.1.79
   NADP + Glycolate <=> NADPH + Glyoxalate + H+  (cytosol)
   Genes: 1590_._309_._peg_._1765 and 1590_._309_._peg_._1765

5. Glycolate:NAD+ oxidoreductase, EC 1.1.1.26, 1.1.1.29, 1.1.99.14
   NAD + Glycolate <=> NADH + Glyoxalate + H+  (cytosol)
   Genes: (1590_._309_._peg_._1765 and 1590_._309_._peg_._1765) or 1590_._309_._peg_._1765

6. glycine synthase, EC 1.4.4.2, 1.8.1.4, 2.1.2.10
   NAD + Glycine + Tetrahydrofolate <=> NADH + CO2 + NH3 + 5-10-Methylenetetrahydrofolate  (cytosol)
   Genes: 1590_._309_._peg_._425

7. hydroxypyruvate carboxy-lyase (glycolaldehyde-forming), EC 4.1.1.40
   H+ + Hydroxypyruvate <=> CO2 + Glycolaldehyde  (cytosol)
   Genes: 1590_._309_._peg_._2624

Subsystem: Glyoxylate and dicarboxylate metabolism